Path2Models BMID000000141996: Lysine biosynthesis
Organism: Shewanella baltica (strain OS223)
16 reactions and 28 genes.
The model assigns no subsystems; reactions are grouped by the KEGG pathway of their KEGG reaction, so a group may be only a fragment of its pathway. Arrows are two-way because the pipeline did not curate directions.

reaction | equation | compartment | EC | gene rule | PMID
MNXR861_i: ATP:L-aspartate 4-phosphotransferase | ATP + L-aspartate(1-) <=> 4-phosphonato-L-aspartic acid(2-) + ADP | intracellular | 2.7.2.4 | Sbal223_0565 or Sbal223_1251 or Sbal223_3086 or Sbal223_3658 or MetaCyc_GJ6Y_1283_MONOMER or MetaCyc_GJ6Y_3769_MONOMER | -
MNXR832_i: L-Aspartate-4-semialdehyde:NADP+ oxidoreductase (phosphorylating) | H(+) + 4-phosphonato-L-aspartic acid(2-) + NADPH <=> L-aspartate 4-semialdehyde + NADP(+) + phosphate | intracellular | 1.2.1.11 | Sbal223_1615 or MetaCyc_GJ6Y_1673_MONOMER | -
MNXR3044_i: L-Homoserine:NAD+ oxidoreductase | H(+) + NADH(2-) + L-aspartate 4-semialdehyde <=> L-homoserine zwitterion + NAD(+) | intracellular | 1.1.1.3 | Sbal223_0565 or Sbal223_3086 | -
MNXR3045_i: L-homoserine:NADP+ oxidoreductase | H(+) + L-aspartate 4-semialdehyde + NADPH <=> L-homoserine zwitterion + NADP(+) | intracellular | 1.1.1.3 | Sbal223_0565 or Sbal223_3086 or MetaCyc_GJ6Y_583_MONOMER or MetaCyc_GJ6Y_3189_MONOMER | -
MNXR1556_i: 2,3,4,5-Tetrahydrodipicolinate:NADP+ oxidoreductase | H(+) + NADPH + (S)-2,3-dihydrodipicolinate <=> (S)-2,3,4,5-tetrahydrodipicolinate(2-) + NADP(+) | intracellular | 1.3.1.26 | Sbal223_1050 | -
MNXR15595_i: 2,3,4,5-Tetrahydrodipicolinate:NAD+ oxidoreductase | H(+) + NADH(2-) + (S)-2,3-dihydrodipicolinate <=> (S)-2,3,4,5-tetrahydrodipicolinate(2-) + NAD(+) | intracellular | 1.3.1.26 | Sbal223_1050 | -
MNXR5036_i: Succinyl-CoA:2,3,4,5-tetrahydropyridine-2,6-dicarboxylate N-succinyltransferase | H2O + (S)-2,3,4,5-tetrahydrodipicolinate(2-) + succinyl-CoA(5-) <=> CoA + L-2-succinylamino-6-oxoheptanedioate(3-) | intracellular | 2.3.1.117 | Sbal223_2905 | -
MNXR32377_i: N-Succinyl-L-2,6-diaminoheptanedioate:2-oxoglutarate amino-transferase | L-2-succinylamino-6-oxoheptanedioate(3-) + L-glutamate <=> N-(3-carboxylatopropionyl)-LL-2,6-diaminopimelate(2-) + 2-oxoglutarate | intracellular | 2.6.1.17 | Sbal223_3697 or MetaCyc_GJ6Y_3808_MONOMER | -
MNXR4792_i: N-Succinyl-LL-2,6-diaminoheptanedioate amidohydrolase | succinate(2-) + (2S,6S)-2,6-diaminopimelic acid dizwitterion <=> N-(3-carboxylatopropionyl)-LL-2,6-diaminopimelate(2-) + H2O | intracellular | 3.5.1.18 | Sbal223_1992 or MetaCyc_GJ6Y_2069_MONOMER | -
MNXR15641_i: R04336 | H(+) + H2O + (S)-2,3,4,5-tetrahydrodipicolinate(2-) <=> (S)-2-amino-6-oxopimelate | intracellular | 3.5.99.- | - | -
MNXR61396_i: L-aspartate-4-semialdehyde hydro-lyase [adding pyruvate and cyclizing; (2S,4S)-4-hydroxy-2,3,4,5-tetrahydrodipicolinate-forming] | pyruvate + L-aspartate 4-semialdehyde <=> H(+) + H2O + (4S)-4-hydroxy-2,3,4,5-tetrahydro-(2S)-dipicolinate | intracellular | 4.3.3.-, 4.3.3.7 | Sbal223_1792 or MetaCyc_GJ6Y_1868_MONOMER | -
MNXR5251_i: UDP-N-acetylmuramoyl-L-alanyl-D-glutamyl-meso-2,6-diaminoheptanedioate:D-alanyl-D-alanine ligase(ADP-forming) | H(+) + UDP-N-acetylmuramoyl-L-alanyl-D-glutamyl-6-carboxy-L-lysyl-D-alanyl-D-alanine + ADP + phosphate <=> UDP-N-acetylmuramoyl-L-alanyl-D-gamma-glutamyl-meso-2,6-diaminoheptanedioate(4-) + ATP + D-alanyl-D-alanine | intracellular | 6.3.2.10, 6.3.2.15 | Sbal223_0423 or MetaCyc_GJ6Y_431_MONOMER | -
MNXR5186_i: UDP-N-acetylmuramoyl-L-alanyl-D-glutamate:(L)-meso-2,6-diaminoheptanedioate gamma-ligase (ADP-forming) | H(+) + UDP-N-acetylmuramoyl-L-alanyl-D-gamma-glutamyl-meso-2,6-diaminoheptanedioate(4-) + ADP + phosphate <=> ATP + meso-2,6-diaminopimelic acid dizwitterion + UDP-N-acetylmuramoyl-L-alanyl-D-glutamate(4-) | intracellular | 6.3.2.13 | Sbal223_0422 or MetaCyc_GJ6Y_430_MONOMER | -
MNXR1432_i: LL-2,6-Diaminoheptanedioate 2-epimerase | (2S,6S)-2,6-diaminopimelic acid dizwitterion <=> meso-2,6-diaminopimelic acid dizwitterion | intracellular | 5.1.1.7 | Sbal223_3896 or MetaCyc_GJ6Y_4011_MONOMER | -
MNXR1430_i: meso-2,6-diaminoheptanedioate carboxy-lyase (L-lysine-forming) | H(+) + meso-2,6-diaminopimelic acid dizwitterion <=> CO(2) + L-lysinium(1+) | intracellular | 4.1.1.20 | Sbal223_3897 or MetaCyc_GJ6Y_4012_MONOMER or MetaCyc_GJ6Y_507_MONOMER | -
MNXR3441_i: 2-Hydroxybutane-1,2,4-tricarboxylate hydro-lyase | H2O + but-1-ene-1,2,4-tricarboxylate <=> (2R)-homocitrate | intracellular | 4.2.1.114, 4.2.1.36, 4.2.1.79 | Sbal223_3947 | -